Glycerophospholipid metabolism in Arthrobacter luteolus
Subsystem of 98672.5 (emmamglass/ProbioticsAndWomensHealth), a genome-scale metabolic model of Arthrobacter luteolus. It holds 19 reactions and 22 genes.
The model file names no subsystems; reactions are grouped by the subsystem or pathway that their identifiers have in BiGG, VMH, KEGG or MetaCyc, so a group may be only a fragment of its pathway.
The model names genes by KEGG entries, such as hxa:Halxa_3209. These are probably homologs, not this organism's own genes.

reaction | equation | compartment | EC | gene rule | PMID
Geranylgeranyl Diphosphate:Sn-3-O-(Geranylgeranyl)Glycerol 1-Phosphate Geranylgeranyltransferase | Geranylgeranyl diphosphate + sn-3-O-(Geranylgeranyl)glycerol 1-phosphate => 2,3-Bis-O-(geranylgeranyl)glycerol 1-phosphate + PPi + H+ | cytosol | 2.5.1.42 | hxa:Halxa_3209 | -
Glycerophosphodiester phosphodiesterase (Glycerophosphoethanolamine) | Glycerophosphoethanolamine + H2O => Aminoethanol + H+ + Glycerol-3-phosphate | cytosol | 3.1.4.2, 3.1.4.46 | leu:Leucomu_12300 or arq:BWQ92_08190 or acry:AC20117_07590 or cej:GC089_16265 | -
RXN-6841 | FAD + Glycerol-3-phosphate <=> Glycerone-phosphate + FADH2 | cytosol | 1.1.5.3, 1.1.99.5 | aaq:AOC05_01260 or krs:EQG70_09320 or mvd:AWU67_08410 or ccl:Clocl_3405 or arz:AUT26_14070 | -
1.1.1.8-RXN | NAD + Glycerol-3-phosphate <=> NADH + H+ + Glycerone-phosphate | cytosol | 1.1.1.8, 1.1.1.94 | rsa:RSal33209_1786 | -
Glycerol-3-Phosphate Dehydrogenase (Nad(P)+)-(Nadp) | NADP + Glycerol-3-phosphate <=> NADPH + H+ + Glycerone-phosphate | cytosol | 1.1.1.94 | rsa:RSal33209_1786 | -
Phosphatidylglycerol cholinephosphohydrolase | Phosphatidylglycerol + H2O <=> H+ + Glycerol-3-phosphate + 1,2-Diacyl-sn-glycerol | cytosol | 3.1.4.3 | amq:AMETH_4401 | -
CDPdiacylglycerol:sn-glycerol-3-phosphate 3-phosphatidyltransferase | Glycerol-3-phosphate + CDP-diacylglycerol <=> Phosphatidylglycerophosphate + CMP + H+ | cytosol | 2.7.8.5 | acry:AC20117_16765 or ach:Achl_2041 | -
CTP:sn-glycerol-3-phosphate cytidylyltransferase | CTP + Glycerol-3-phosphate <=> PPi + CDPglycerol | cytosol | 2.7.7.39 | - | -
Phosphatidylethanolamine Ethanolaminephosphohydrolase | H2O + Phosphatidylethanolamine <=> Phosphoethanolamine + H+ + 1,2-Diacyl-sn-glycerol | cytosol | 3.1.4.3 | amq:AMETH_4401 | -
Ethanolamine-Phosphate Phosphate-Lyase (Deaminating; Acetaldehyde-Forming) | Phosphoethanolamine + H2O => Phosphate + NH3 + Acetaldehyde | cytosol | 4.2.3.2 | thin:CRN91_00395 | -
Phosphatidylethanolamine phosphatidohydrolase | H2O + Phosphatidylethanolamine <=> H+ + Aminoethanol + 1,2-diacyl-sn-glycerol 3-phosphate | cytosol | 3.1.4.4 | fsi:Flexsi_0525 | -
Phosphatidylcholine phosphatidohydrolase | H2O + Lecithin <=> H+ + Choline + 1,2-diacyl-sn-glycerol 3-phosphate | cytosol | 3.1.4.4 | fsi:Flexsi_0525 | -
CTP:phosphatidate cytidyltransferase | CTP + 1,2-diacyl-sn-glycerol 3-phosphate <=> PPi + CDP-diacylglycerol | cytosol | 2.7.7.41 | acry:AC20117_16435 | -
Cdp-Diacylglycerol:Phosphatidylglycerol 3-Phosphatidyltransferase | CDP-diacylglycerol + Phosphatidylglycerol <=> Cardiolipin + CMP + H+ | cytosol | 2.7.8.- | acry:AC20117_16390 | -
cardiolipin synthase | 2 Phosphatidylglycerol <=> Glycerol + Cardiolipin | cytosol | 2.7.8.- | caba:SBC2_45820 or xph:XppCFBP6546_13635 or artp:E5206_04500 | -
Sn-Glycero-3-Phosphocholine Glycerophosphohydrolase | Glycerophosphocholine + H2O => Choline + H+ + Glycerol-3-phosphate | cytosol | 3.1.4.2, 3.1.4.46 | leu:Leucomu_12300 or arq:BWQ92_08190 or acry:AC20117_07590 or cej:GC089_16265 | -
S-Adenosyl-L-methionine:phosphatidylethanolamine N-methyltransferase | Phosphatidylethanolamine + S-Adenosyl-L-methionine <=> Phosphatidyl-N-methylethanolamine + S-Adenosyl-homocysteine + H+ | cytosol | 2.1.1.17 | yan:AYJ57_15375 | -
S-Adenosyl-L-Methionine:Phosphatidyl-N-Dimethylethanolamine N-Methyltransferase | Phosphatidyl-N-dimethylethanolamine + S-Adenosyl-L-methionine <=> Lecithin + S-Adenosyl-homocysteine + H+ | cytosol | 2.1.1.71 | yan:AYJ57_15375 | -
Phosphatidyl-N-Methylethanolamine N-Methyltransferase | S-Adenosyl-L-methionine + Phosphatidyl-N-methylethanolamine <=> S-Adenosyl-homocysteine + H+ + Phosphatidyl-N-dimethylethanolamine | cytosol | 2.1.1.71 | yan:AYJ57_15375 | -

Genes: hxa:Halxa_3209, leu:Leucomu_12300, arq:BWQ92_08190, acry:AC20117_07590, cej:GC089_16265, aaq:AOC05_01260, krs:EQG70_09320, mvd:AWU67_08410, ccl:Clocl_3405, arz:AUT26_14070, yan:AYJ57_15375, fsi:Flexsi_0525, acry:AC20117_16390, acry:AC20117_16435, caba:SBC2_45820, xph:XppCFBP6546_13635, artp:E5206_04500, rsa:RSal33209_1786, amq:AMETH_4401, acry:AC20117_16765, ach:Achl_2041, thin:CRN91_00395